# Carbon fixation in photosynthetic organisms - Brucella abortus BER
KEGG pathway babs00710
Organism: Brucella abortus BER (Prokaryotes > Bacteria > Alphaproteobacteria > Brucella)
Derived from the reference map by orthology, which does not show that the pathway is active here.
Class: Metabolism > Energy metabolism

CAM (Crassulacean acid metabolism), light (module M00169, complete in this genome):
1) (S)-Malate <=> Pyruvate + CO2. (S)-Malate + NADP+ <=> Pyruvate + CO2 + NADPH + H+ (R00216, EC 1.1.1.40). Catalysed by malate dehydrogenase (oxaloacetate-decarboxylating)(NADP+): DK51_1305, DK51_1306, dme (DK51_452).
2) Pyruvate => Phosphoenolpyruvate. ATP + Pyruvate + Orthophosphate <=> AMP + Phosphoenolpyruvate + Diphosphate (R00206, EC 2.7.9.1). Catalysed by pyruvate, orthophosphate dikinase: ppdK (DK51_940).

Reductive pentose phosphate cycle (Calvin cycle) (module M00165, partly present):
1) CO2 + D-Ribulose 1,5-bisphosphate => 3-Phospho-D-glycerate. Reaction R00024. No gene is listed for this step.
2) 3-Phospho-D-glycerate => 3-Phospho-D-glyceroyl phosphate. ATP + 3-Phospho-D-glycerate <=> ADP + 3-Phospho-D-glyceroyl phosphate (R01512, EC 2.7.2.3). Catalysed by phosphoglycerate kinase: DK51_1869.
3) 3-Phospho-D-glyceroyl phosphate => D-Glyceraldehyde 3-phosphate. D-Glyceraldehyde 3-phosphate + Orthophosphate + NAD+ <=> 3-Phospho-D-glyceroyl phosphate + NADH + H+ (R01061, EC 1.2.1.12). Catalysed by glyceraldehyde 3-phosphate dehydrogenase (phosphorylating): gap (DK51_1870).
4) D-Glyceraldehyde 3-phosphate <=> Glycerone phosphate (R01015, EC 5.3.1.1). Catalysed by triosephosphate isomerase (TIM): tpiA (DK51_331).
5) D-Glyceraldehyde 3-phosphate + Glycerone phosphate => D-Fructose 1,6-bisphosphate. D-Fructose 1,6-bisphosphate <=> Glycerone phosphate + D-Glyceraldehyde 3-phosphate (R01068, EC 4.1.2.13). Catalysed by fructose-bisphosphate aldolase, class II: fba (DK51_2944).
6) D-Fructose 1,6-bisphosphate => D-Fructose 6-phosphate. D-Fructose 1,6-bisphosphate + H2O <=> D-Fructose 6-phosphate + Orthophosphate (R00762, EC 3.1.3.11). Catalysed by fructose-1,6-bisphosphatase I: DK51_2943; fructose-1,6-bisphosphatase II / sedoheptulose-1,7-bisphosphatase: glpX (DK51_207).
7) D-Fructose 6-phosphate + D-Glyceraldehyde 3-phosphate <=> D-Erythrose 4-phosphate + D-Xylulose 5-phosphate (R01067, EC 2.2.1.1). Catalysed by transketolase: tkt (DK51_1871).
8) D-Erythrose 4-phosphate + Glycerone phosphate => Sedoheptulose 1,7-bisphosphate. Sedoheptulose 1,7-bisphosphate <=> Glycerone phosphate + D-Erythrose 4-phosphate (R01829, EC 4.1.2.13). Catalysed by fructose-bisphosphate aldolase, class II: fba.
9) From the product of step 7: D-Erythrose 4-phosphate + D-Fructose 6-phosphate => Sedoheptulose 7-phosphate + D-Glyceraldehyde 3-phosphate. Sedoheptulose 7-phosphate + D-Glyceraldehyde 3-phosphate <=> D-Erythrose 4-phosphate + D-Fructose 6-phosphate (R08575, EC 2.2.1.2). Catalysed by transaldolase: fsa (DK51_1805).
10) From the product of step 8: Sedoheptulose 1,7-bisphosphate => Sedoheptulose 7-phosphate. Sedoheptulose 1,7-bisphosphate + H2O <=> Sedoheptulose 7-phosphate + Orthophosphate (R01845, EC 3.1.3.11, 3.1.3.37). Catalysed by fructose-1,6-bisphosphatase II / sedoheptulose-1,7-bisphosphatase: glpX.
11) Sedoheptulose 7-phosphate + D-Glyceraldehyde 3-phosphate <=> D-Ribose 5-phosphate + D-Xylulose 5-phosphate (R01641, EC 2.2.1.1). Catalysed by transketolase: tkt.
12) D-Ribose 5-phosphate <=> D-Ribulose 5-phosphate (R01056, EC 5.3.1.6). Catalysed by ribose 5-phosphate isomerase A: rpiA (DK51_460).
13) From the product of step 11: D-Xylulose 5-phosphate => D-Ribulose 5-phosphate. D-Ribulose 5-phosphate <=> D-Xylulose 5-phosphate (R01529, EC 5.1.3.1). Catalysed by ribulose-phosphate 3-epimerase: rpe (DK51_612).
14) D-Ribulose 5-phosphate => D-Ribulose 1,5-bisphosphate. Reaction R01523. No gene is listed for this step.

Further reactions:
  Oxaloacetate => (S)-Malate. (S)-Malate + NAD+ <=> Oxaloacetate + NADH + H+ (R00342, EC 1.1.1.37). Catalysed by malate dehydrogenase: mdh (DK51_1689).
  Oxaloacetate => Phosphoenolpyruvate. ATP + Oxaloacetate <=> ADP + Phosphoenolpyruvate + CO2 (R00341, EC 4.1.1.49). Catalysed by phosphoenolpyruvate carboxykinase (ATP): pckA (DK51_1532).

Modules complete in this genome:
  CAM (Crassulacean acid metabolism), light (M00169)
